Vitamin B6 metabolism in an organism or community that the file does not name
Subsystem of gapfilled_cpd00042_c0 (C-CoMP-STC/GEM-mit1002), a genome-scale metabolic model of an organism or community that the file does not name. It holds 8 reactions and 8 genes.
The model file names no subsystems; reactions are grouped by the subsystem or pathway that their identifiers have in BiGG, VMH, KEGG or MetaCyc, so a group may be only a fragment of its pathway.

1. pyridoxine 5'-phosphate synthase, EC 2.6.99.2
   1-deoxy-D-xylulose5-phosphate + 3-Amino-2-oxopropyl phosphate => 2 H2O + Phosphate + H+ + Pyridoxine phosphate  (cytosol)
   Genes: 771

2. Pyridoxine 5-phosphate:oxygen oxidoreductase (deaminating), EC 1.4.3.5
   O2 + Pyridoxine phosphate => Pyridoxal phosphate + H2O2  (cytosol)
   Genes: 1672 or 2621

3. D-erythrose 4-phosphate:NAD+ oxidoreductase, EC 1.2.1.72
   H2O + NAD + D-Erythrose4-phosphate => NADH + 2 H+ + 4-Phosphoerythronate  (cytosol)
   Genes: 840

4. 4-phospho-D-erythronate:NAD+ 2-oxidoreductase, EC 1.1.1.290
   NAD + 4-Phosphoerythronate <=> NADH + H+ + 2-Oxo-3-hydroxy-4-phosphobutanoate  (cytosol)
   Genes: 2447

5. O-Phospho-4-hydroxy-L-threonine:2-oxoglutarate aminotransferase, EC 2.6.1.52
   2-Oxoglutarate + 4-(Phosphonooxy)-threonine <=> L-Glutamate + 2-Oxo-3-hydroxy-4-phosphobutanoate  (cytosol)
   Genes: 2107

6. Pyridoxamine-5'-phosphate:oxygen oxidoreductase (deaminating), EC 1.4.3.5
   H2O + O2 + Pyridoxamine phosphate => NH3 + Pyridoxal phosphate + H2O2  (cytosol)
   Genes: 1672 or 2621

7. NAD-dependent threonine 4-phosphate dehydrogenase, EC 1.1.1.262
   NAD + 4-(Phosphonooxy)-threonine <=> NADH + H+ + 2-Amino-3-oxo-4-phosphonooxybutyrate  (cytosol)
   Genes: 762

8. O-Phospho-4-hydroxy-L-threonine phospho-lyase (adding water), EC 4.2.3.1
   H2O + 4-(Phosphonooxy)-threonine => Phosphate + 4-Hydroxy-L-threonine  (cytosol)
   Genes: 2980

Genes: 771, 840, 1672, 2621, 762, 2447, 2980, 2107